Mada85 (Talon-Jost/SynCom): L-isoleucine biosynthesis IV
Organism: an organism or community that the file does not name
18 reactions and 8 genes.

1. Propanoate:CoA ligase (AMP-forming), EC 6.2.1.17
   ATP + CoA + Propionate -> PPi + H+ + AMP + Propionyl-CoA  (cytosol)
   Genes: gnl_DSMZ_unitig_0_quiver_consensus_2781525_2783366

2. L-Leucine:2-oxoglutarate aminotransferase, EC 2.6.1.42
   2-Oxoglutarate + L-Leucine <-> L-Glutamate + 4MOP  (cytosol)
   Genes: gnl_DSMZ_unitig_0_quiver_consensus_943198_944280

3. L-Valine:2-oxoglutarate aminotransferase, EC 2.6.1.42
   2-Oxoglutarate + L-Valine <-> L-Glutamate + 3-Methyl-2-oxobutanoate  (cytosol)
   Genes: gnl_DSMZ_unitig_0_quiver_consensus_943198_944280

4. L-Isoleucine:2-oxoglutarate aminotransferase, EC 2.6.1.42
   2-Oxoglutarate + L-Isoleucine <-> L-Glutamate + 3MOP  (cytosol)
   Genes: gnl_DSMZ_unitig_0_quiver_consensus_943198_944280

5. 2,3-Dihydroxy-3-methylbutanoate hydro-lyase, EC 4.2.1.9
   2,3-Dihydroxy-isovalerate -> H2O + 3-Methyl-2-oxobutanoate  (cytosol)
   Genes: gnl_DSMZ_unitig_0_quiver_consensus_1554063_1552288 or gnl_DSMZ_unitig_0_quiver_consensus_939975_941807

6. ATP:propanoate adenylyltransferase, EC 6.2.1.17
   ATP + Propionate -> PPi + Propionyladenylate  (cytosol)
   Genes: gnl_DSMZ_unitig_0_quiver_consensus_2781525_2783366

7. Propionyladenylate:CoA propionyltransferase, EC 6.2.1.17
   CoA + Propionyladenylate -> H+ + AMP + Propionyl-CoA  (cytosol)
   Genes: gnl_DSMZ_unitig_0_quiver_consensus_2781525_2783366

8. (R)-2,3-Dihydroxy-3-methylbutanoate hydro-lyase, EC 4.2.1.9
   (2R)-2,3-dihydroxy-3-methylbutanoate -> H2O + 3-Methyl-2-oxobutanoate  (cytosol)
   Genes: gnl_DSMZ_unitig_0_quiver_consensus_1554063_1552288 or gnl_DSMZ_unitig_0_quiver_consensus_939975_941807

9. pyruvate:pyruvate acetaldehydetransferase (decarboxylating), EC 2.2.1.6, 4.1.3.18
   H+ + 2 Pyruvate -> CO2 + ALCTT  (cytosol)
   Genes: gnl_DSMZ_unitig_0_quiver_consensus_932292_934139 and gnl_DSMZ_unitig_0_quiver_consensus_934206_934682

10. 2-Acetolactate pyruvate-lyase (carboxylating), EC 2.2.1.6, 4.1.3.18
   ALCTT + TPP <-> Pyruvate + 2-Hydroxyethyl-ThPP  (cytosol)
   Genes: gnl_DSMZ_unitig_0_quiver_consensus_932292_934139 and gnl_DSMZ_unitig_0_quiver_consensus_934206_934682

11. pyruvate:thiamin diphosphate acetaldehydetransferase (decarboxylating), EC 1.2.4.1
   H+ + Pyruvate + TPP -> CO2 + 2-Hydroxyethyl-ThPP  (cytosol)
   Genes: gnl_DSMZ_unitig_0_quiver_consensus_2909729_2908749 and gnl_DSMZ_unitig_0_quiver_consensus_932292_934139 and gnl_DSMZ_unitig_0_quiver_consensus_934206_934682

12. (S)-2-Aceto-2-hydroxybutanoate pyruvate-lyase (carboxylating), EC 2.2.1.6, 4.1.3.18
   2-Hydroxyethyl-ThPP + 2-Oxobutyrate <-> TPP + 2-Aceto-2-hydroxybutanoate  (cytosol)
   Genes: gnl_DSMZ_unitig_0_quiver_consensus_932292_934139 and gnl_DSMZ_unitig_0_quiver_consensus_934206_934682

13. (S)-2-Acetolactate pyruvate-lyase (carboxylating), EC 2.2.1.6, 4.1.3.18
   TPP + (2S)-2-hydroxy-2-methyl-3-oxobutanoate <-> Pyruvate + 2-Hydroxyethyl-ThPP  (cytosol)
   Genes: gnl_DSMZ_unitig_0_quiver_consensus_932292_934139 and gnl_DSMZ_unitig_0_quiver_consensus_934206_934682

14. pyruvate:2-oxobutanoate acetaldehydetransferase (decarboxylating), EC 2.2.1.6, 4.1.3.18
   H+ + Pyruvate + 2-Oxobutyrate -> CO2 + 2-Aceto-2-hydroxybutanoate  (cytosol)
   Genes: gnl_DSMZ_unitig_0_quiver_consensus_932292_934139 and gnl_DSMZ_unitig_0_quiver_consensus_934206_934682

15. ketol-acid reductoisomerase (2-Acetolactate), EC 1.1.1.86, 1.1.1.89
   H+ + NADPH + 2-Aceto-2-hydroxybutanoate <-> NADP + 2,3-Dihydroxy-3-methylvalerate  (cytosol)
   Genes: gnl_DSMZ_unitig_0_quiver_consensus_934797_935813

16. (R)-2,3-Dihydroxy-3-methylpentanoate hydro-lyase, EC 4.2.1.9
   2,3-Dihydroxy-3-methylvalerate -> H2O + 3MOP  (cytosol)
   Genes: gnl_DSMZ_unitig_0_quiver_consensus_1554063_1552288 or gnl_DSMZ_unitig_0_quiver_consensus_939975_941807

17. dihydroxy-acid dehydratase (2,3-dihydroxy-3-methylpentanoate), EC 4.2.1.9
   2,3-Dihydroxy-3-methylvalerate -> H2O + (R)-2-Oxo-3-methylpentanoate  (cytosol)
   Genes: gnl_DSMZ_unitig_0_quiver_consensus_1554063_1552288 or gnl_DSMZ_unitig_0_quiver_consensus_939975_941807

18. pyruvate:pyruvate acetaldehydetransferase (decarboxylating), EC 2.2.1.6, 4.1.3.18
   H+ + 2 Pyruvate -> CO2 + (2S)-2-hydroxy-2-methyl-3-oxobutanoate  (cytosol)
   Genes: gnl_DSMZ_unitig_0_quiver_consensus_932292_934139 and gnl_DSMZ_unitig_0_quiver_consensus_934206_934682